One subsystem of Path2Models BMID000000142332, a genome-scale metabolic model of Helicobacter pylori XZ274: 5 reactions and 6 genes.
The model assigns no subsystems; reactions are grouped by the KEGG pathway of their KEGG reaction, so a group may be only a fragment of its pathway. Arrows are two-way because the pipeline did not curate directions.

1. L-Alanine:NAD+ oxidoreductase (deaminating), EC 1.4.1.1
   H2O + L-alanine zwitterion + NAD(+) <=> H(+) + NADH(2-) + NH4(+) + pyruvate  (intracellular)
   Genes: MWE_1730

2. L-glutamate:NAD+ oxidoreductase (deaminating), EC 1.4.1.2, 1.4.1.3, 1.4.1.4
   H2O + NAD(+) + L-glutamate <=> H(+) + NADH(2-) + NH4(+) + 2-oxoglutarate  (intracellular)
   Genes: MWE_1251 or MWE_0835

3. acetyl-CoA:phosphate acetyltransferase, EC 2.3.1.8
   CoA + acetyl phosphate(2-) <=> acetyl-CoA(4-) + phosphate  (intracellular)
   Genes: MWE_1059

4. (5-L-glutamyl)-peptide:taurine 5-glutamyltransferase, EC 2.3.2.2
   taurine + (5-L-Glutamyl)-peptide <=> a peptide + 5-Glutamyl-taurine  (intracellular)
   Genes: MWE_1302

5. ATP:acetate phosphotransferase, EC 2.7.2.1, 2.7.2.15
   acetyl phosphate(2-) + ADP <=> acetate + ATP  (intracellular)
   Genes: MWE_1058

Subsystem: Taurine and hypotaurine metabolism